Glutathione metabolism in an organism or community that the file does not name
Subsystem of Aliivibrio_sp_A16_bc60_testmultiplegenomes (TheMEMOLab/SalmonMicrobialGenomeAtlas_SMGA), a genome-scale metabolic model of an organism or community that the file does not name. It holds 7 reactions and 12 genes.

- L-3-Cyanoalanine + L-glutamate + H+ ⇌ gamma-Glutamyl-beta-cyanoalanine + H2O in the cytosol. (5-Glutamyl)-peptide:amino-acid 5-glutamyltransferase, encoded by Aliivibrio_sp._A16_bc60__testmultiplegenomes.RAST.CDS.3188.
- L-3-Cyanoalanine + L-glutamate + 2 H+ → gamma-Glutamyl-3-aminopropiononitrile + CO2 + H2O in the cytosol. (5-Glutamyl)-peptide:amino-acid 5-glutamyltransferase, encoded by Aliivibrio_sp._A16_bc60__testmultiplegenomes.RAST.CDS.3188.
- L-cysteinylglycine + H2O → L-cysteine + Glycine in the cytosol. Alanyl Aminopeptidase (Cys-Gly) (EC 3.4.11.1, 3.4.11.2, 3.4.11.23), encoded by Aliivibrio_sp._A16_bc60__testmultiplegenomes.RAST.CDS.17 or Aliivibrio_sp._A16_bc60__testmultiplegenomes.RAST.CDS.2215 or Aliivibrio_sp._A16_bc60__testmultiplegenomes.RAST.CDS.1955 or (Aliivibrio_sp._A16_bc60__testmultiplegenomes.RAST.CDS.194 or Aliivibrio_sp._A16_bc60__testmultiplegenomes.RAST.CDS.2599) or Aliivibrio_sp._A16_bc60__testmultiplegenomes.RAST.CDS.2215 or Aliivibrio_sp._A16_bc60__testmultiplegenomes.RAST.CDS.1226.
- ATP + L-cysteine + L-glutamate → ADP + gamma-L-Glutamyl-L-cysteine + H+ + phosphate in the cytosol. Gamma-Glutamylcysteine Synthetase (EC 6.3.2.2), encoded by Aliivibrio_sp._A16_bc60__testmultiplegenomes.RAST.CDS.64 or Aliivibrio_sp._A16_bc60__testmultiplegenomes.RAST.CDS.1153.
- ATP + gamma-L-Glutamyl-L-cysteine + Glycine → ADP + Reduced glutathione + H+ + phosphate in the cytosol. Glutathione Synthetase (EC 6.3.2.3), encoded by Aliivibrio_sp._A16_bc60__testmultiplegenomes.RAST.CDS.169 or Aliivibrio_sp._A16_bc60__testmultiplegenomes.RAST.CDS.61.
- 2 Reduced glutathione + NADP+ ⇌ Oxidized glutathione + H+ + NADPH in the cytosol. glutathione disulfide reductase, encoded by Aliivibrio_sp._A16_bc60__testmultiplegenomes.RAST.CDS.534.
- L-cysteinylglycine + L-glutamate → Reduced glutathione + H2O in the cytosol. Gamma-glutamyltransferase, encoded by Aliivibrio_sp._A16_bc60__testmultiplegenomes.RAST.CDS.3188.